workspaceFinalTests12thSep (franciscozorrilla/Chalmers-iGEM2018): Glycerophospholipid metabolism (part 5 of 5)
Organism: an organism or community that the file does not name
493 reactions and 44 genes.

- CTP + diglyceride (1-16:1, 2-18:1) -> CDP + H+ + phosphatidate (1-16:1, 2-18:1) in the system. DAG kinase (1-16:1, 2-18:1), ER membrane (EC 2.7.1.174), encoded by KQC40864.1. Reaction included by getModelFromHomology
- H2O + phosphatidate (1-16:1, 2-18:1) -> phosphate + diglyceride (1-16:1, 2-18:1) in the system. PA phosphatase (1-16:1, 2-18:1), ER membrane (EC 3.1.3.-, 3.1.3.4, 3.1.3.81), encoded by KQC41915.1 or KQC44507.1 or KQC44708.1. Reaction included by getModelFromHomology
- CDP-ethanolamine + diglyceride (1-16:1, 2-18:1) -> CMP + H+ + phosphatidylethanolamine (1-16:1, 2-18:1) in the system. ethanolaminephosphotransferase (1-16:1, 2-18:1), ER membrane (EC 2.7.8.1, 2.7.8.2), encoded by KQC41468.1 or KQC43452.1. Reaction included by getModelFromHomology
- S-adenosyl-L-methionine + phosphatidylethanolamine (1-16:1, 2-18:1) -> H+ + S-adenosyl-L-homocysteine + phosphatidyl-N-methylethanolamine (1-16:1, 2-18:1) in the system. PE methyltransferase (1-16:1, 2-18:1), ER membrane (EC 2.1.1.17, 2.1.1.71), encoded by KQC42909.1 or KQC43738.1. Reaction included by getModelFromHomology
- S-adenosyl-L-methionine + phosphatidyl-N-methylethanolamine (1-16:1, 2-18:1) -> H+ + S-adenosyl-L-homocysteine + phosphatidyl-N,N-dimethylethanolamine (1-16:1, 2-18:1) in the system. phosphatidyl-N-methylethanolamine methyltransferase (1-16:1, 2-18:1), ER membrane (EC 2.1.1.17, 2.1.1.71), encoded by KQC42909.1. Reaction included by getModelFromHomology
- S-adenosyl-L-methionine + phosphatidyl-N,N-dimethylethanolamine (1-16:1, 2-18:1) -> H+ + S-adenosyl-L-homocysteine + phosphatidylcholine (1-16:1, 2-18:1) in the system. phosphatidyl-N,N-dimethylethanolamine methyltransferase (1-16:1, 2-18:1), ER membrane (EC 2.1.1.17, 2.1.1.71), encoded by KQC42909.1. Reaction included by getModelFromHomology
- H2O + phosphatidylcholine (1-16:1, 2-18:1) -> H+ + oleate + 1-acylglycerophosphocholine (16:1) in the system. PC phospholipase B (1-16:1, 2-18:1), ER membrane (EC 3.1.1.3, 3.1.1.5), encoded by KQC41069.1 or KQC41147.1 or KQC41715.1 or KQC41772.1 or KQC41773.1 or KQC42546.1. Reaction included by getModelFromHomology
- H2O + phosphatidylcholine (1-16:1, 2-18:1) -> choline + H+ + phosphatidate (1-16:1, 2-18:1) in the system. PC phospholipase D (1-16:1, 2-18:1), cell envelope (EC 3.1.4.4), encoded by KQC42600.1. Reaction included by getModelFromHomology
- CTP + H+ + phosphatidate (1-16:1, 2-18:1) <-> diphosphate + CDP-diacylglycerol (1-16:1, 2-18:1) in the system. CDP-diacylglycerol synthase (1-16:1, 2-18:1), ER membrane (EC 2.7.7.41), encoded by KQC45446.1. Reaction included by getModelFromHomology
- L-serine + CDP-diacylglycerol (1-16:1, 2-18:1) -> CMP + H+ + phosphatidyl-L-serine (1-16:1, 2-18:1) in the system. PS synthase (1-16:1, 2-18:1), ER membrane (EC 2.7.8.8), encoded by KQC44337.1. Reaction included by getModelFromHomology
- H+ + phosphatidyl-L-serine (1-16:1, 2-18:1) -> CO2 + phosphatidylethanolamine (1-16:1, 2-18:1) in the system. PS decarboxylase (1-16:1, 2-18:1), mitochondrial membrane (EC 4.1.1.65), encoded by KQC41502.1 or KQC43726.1. Reaction included by getModelFromHomology
- H2O + phosphatidylethanolamine (1-16:1, 2-18:1) -> H+ + oleate + 1-acylglycerophosphoethanolamine (16:1) in the system. PE phospholipase B (1-16:1, 2-18:1), cell envelope (EC 3.1.1.3, 3.1.1.5), encoded by KQC41069.1 or KQC41147.1 or KQC41772.1 or KQC41773.1 or KQC42546.1. Reaction included by getModelFromHomology
- H2O + phosphatidyl-L-serine (1-16:1, 2-18:1) -> H+ + oleate + 1-acylglycerophosphoserine (16:1) in the system. PS phospholipase B (1-16:1, 2-18:1), cell envelope (EC 3.1.1.5), encoded by KQC41147.1 or KQC41772.1 or KQC41773.1. Reaction included by getModelFromHomology
- myo-inositol + CDP-diacylglycerol (1-16:1, 2-18:1) -> CMP + H+ + 1-phosphatidyl-1D-myo-inositol (1-16:1, 2-18:1) in the system. PI synthase (1-16:1, 2-18:1), ER membrane (EC 2.7.8.11), encoded by KQC40712.1. Reaction included by getModelFromHomology
- H2O + 1-phosphatidyl-1D-myo-inositol (1-16:1, 2-18:1) -> H+ + oleate + 1-acylglycerophosphoinositol (16:1) in the system. PI phospholipase B (1-16:1, 2-18:1), cell envelope (EC 3.1.1.5), encoded by KQC41147.1 or KQC41772.1 or KQC41773.1. Reaction included by getModelFromHomology
- CDP-choline + diglyceride (1-16:1, 2-18:1) -> CMP + H+ + phosphatidylcholine (1-16:1, 2-18:1) in the system. cholinephosphotransferase (1-16:1, 2-18:1), ER membrane (EC 2.7.8.1, 2.7.8.2), encoded by KQC41468.1 or KQC43452.1. Reaction included by getModelFromHomology
- CDP-ethanolamine + diglyceride (1-18:1, 2-16:1) -> CMP + H+ + phosphatidylethanolamine (1-18:1, 2-16:1) in the system. ethanolaminephosphotransferase (1-18:1, 2-16:1), ER membrane (EC 2.7.8.1, 2.7.8.2), encoded by KQC41468.1 or KQC43452.1. Reaction included by getModelFromHomology
- CDP-choline + diglyceride (1-18:1, 2-16:1) -> CMP + H+ + phosphatidylcholine (1-18:1, 2-16:1) in the system. cholinephosphotransferase (1-18:1, 2-16:1), ER membrane (EC 2.7.8.1, 2.7.8.2), encoded by KQC41468.1 or KQC43452.1. Reaction included by getModelFromHomology
- oleoyl-CoA + 1-acyl-sn-glycerol 3-phosphate (18:1) -> CoA + phosphatidate (1-18:1, 2-18:1) in the system. 1-acyl-sn-glycerol-3-phosphate acyltransferase (1-18:1, 2-18:1), ER membrane (EC 2.3.1.23, 2.3.1.51, 3.1.1.3), encoded by KQC40985.1 or KQC41069.1 or KQC42546.1 or KQC45008.1. Reaction included by getModelFromHomology
- H2O + phosphatidate (1-18:1, 2-18:1) -> phosphate + diglyceride (1-18:1, 2-18:1) in the system. PA phosphatase (1-18:1, 2-18:1), ER membrane (EC 3.1.3.-, 3.1.3.4, 3.1.3.81), encoded by KQC41915.1 or KQC44507.1 or KQC44708.1. Reaction included by getModelFromHomology
- CTP + diglyceride (1-18:1, 2-18:1) -> CDP + H+ + phosphatidate (1-18:1, 2-18:1) in the system. DAG kinase (1-18:1, 2-18:1), ER membrane (EC 2.7.1.174), encoded by KQC40864.1. Reaction included by getModelFromHomology
- CTP + H+ + phosphatidate (1-18:1, 2-18:1) <-> diphosphate + CDP-diacylglycerol (1-18:1, 2-18:1) in the system. CDP-diacylglycerol synthase (1-18:1, 2-18:1), ER membrane (EC 2.7.7.41), encoded by KQC45446.1. Reaction included by getModelFromHomology
- L-serine + CDP-diacylglycerol (1-18:1, 2-18:1) -> CMP + H+ + phosphatidyl-L-serine (1-18:1, 2-18:1) in the system. PS synthase (1-18:1, 2-18:1), ER membrane (EC 2.7.8.8), encoded by KQC44337.1. Reaction included by getModelFromHomology
- H+ + phosphatidyl-L-serine (1-18:1, 2-18:1) -> CO2 + phosphatidylethanolamine (1-18:1, 2-18:1) in the system. PS decarboxylase (1-18:1, 2-18:1), mitochondrial membrane (EC 4.1.1.65), encoded by KQC41502.1 or KQC43726.1. Reaction included by getModelFromHomology
- S-adenosyl-L-methionine + phosphatidylethanolamine (1-18:1, 2-18:1) -> H+ + S-adenosyl-L-homocysteine + phosphatidyl-N-methylethanolamine (1-18:1, 2-18:1) in the system. PE methyltransferase (1-18:1, 2-18:1), ER membrane (EC 2.1.1.17, 2.1.1.71), encoded by KQC42909.1 or KQC43738.1. Reaction included by getModelFromHomology
- S-adenosyl-L-methionine + phosphatidyl-N-methylethanolamine (1-18:1, 2-18:1) -> H+ + S-adenosyl-L-homocysteine + phosphatidyl-N,N-dimethylethanolamine (1-18:1, 2-18:1) in the system. phosphatidyl-N-methylethanolamine methyltransferase (1-18:1, 2-18:1), ER membrane (EC 2.1.1.17, 2.1.1.71), encoded by KQC42909.1. Reaction included by getModelFromHomology
- S-adenosyl-L-methionine + phosphatidyl-N,N-dimethylethanolamine (1-18:1, 2-18:1) -> H+ + S-adenosyl-L-homocysteine + phosphatidylcholine (1-18:1, 2-18:1) in the system. phosphatidyl-N,N-dimethylethanolamine methyltransferase (1-18:1, 2-18:1), ER membrane (EC 2.1.1.17, 2.1.1.71), encoded by KQC42909.1. Reaction included by getModelFromHomology
- H2O + phosphatidylcholine (1-18:1, 2-18:1) -> H+ + oleate + 1-acylglycerophosphocholine (18:1) in the system. PC phospholipase B (1-18:1, 2-18:1), ER membrane (EC 3.1.1.3, 3.1.1.5), encoded by KQC41069.1 or KQC41147.1 or KQC41715.1 or KQC41772.1 or KQC41773.1 or KQC42546.1. Reaction included by getModelFromHomology
- H2O + phosphatidylcholine (1-18:1, 2-18:1) -> choline + H+ + phosphatidate (1-18:1, 2-18:1) in the system. PC phospholipase D (1-18:1, 2-18:1), cell envelope (EC 3.1.4.4), encoded by KQC42600.1. Reaction included by getModelFromHomology
- H2O + phosphatidylethanolamine (1-18:1, 2-18:1) -> H+ + oleate + 1-acylglycerophosphoethanolamine (18:1) in the system. PE phospholipase B (1-18:1, 2-18:1), cell envelope (EC 3.1.1.3, 3.1.1.5), encoded by KQC41069.1 or KQC41147.1 or KQC41772.1 or KQC41773.1 or KQC42546.1. Reaction included by getModelFromHomology
- H2O + phosphatidyl-L-serine (1-18:1, 2-18:1) -> H+ + oleate + 1-acylglycerophosphoserine (18:1) in the system. PS phospholipase B (1-18:1, 2-18:1), cell envelope (EC 3.1.1.5), encoded by KQC41147.1 or KQC41772.1 or KQC41773.1. Reaction included by getModelFromHomology
- myo-inositol + CDP-diacylglycerol (1-18:1, 2-18:1) -> CMP + H+ + 1-phosphatidyl-1D-myo-inositol (1-18:1, 2-18:1) in the system. PI synthase (1-18:1, 2-18:1), ER membrane (EC 2.7.8.11), encoded by KQC40712.1. Reaction included by getModelFromHomology
- H2O + 1-phosphatidyl-1D-myo-inositol (1-18:1, 2-18:1) -> H+ + oleate + 1-acylglycerophosphoinositol (18:1) in the system. PI phospholipase B (1-18:1, 2-18:1), cell envelope (EC 3.1.1.5), encoded by KQC41147.1 or KQC41772.1 or KQC41773.1. Reaction included by getModelFromHomology
- CDP-ethanolamine + diglyceride (1-18:1, 2-18:1) -> CMP + H+ + phosphatidylethanolamine (1-18:1, 2-18:1) in the system. ethanolaminephosphotransferase (1-18:1, 2-18:1), ER membrane (EC 2.7.8.1, 2.7.8.2), encoded by KQC41468.1 or KQC43452.1. Reaction included by getModelFromHomology
- CDP-choline + diglyceride (1-18:1, 2-18:1) -> CMP + H+ + phosphatidylcholine (1-18:1, 2-18:1) in the system. cholinephosphotransferase (1-18:1, 2-18:1), ER membrane (EC 2.7.8.1, 2.7.8.2), encoded by KQC41468.1 or KQC43452.1. Reaction included by getModelFromHomology
- CDP-ethanolamine + diglyceride (1-18:0, 2-16:1) -> CMP + H+ + phosphatidylethanolamine (1-18:0, 2-16:1) in the system. ethanolaminephosphotransferase (1-18:0, 2-16:1), ER membrane (EC 2.7.8.1, 2.7.8.2), encoded by KQC41468.1 or KQC43452.1. Reaction included by getModelFromHomology
- CDP-choline + diglyceride (1-18:0, 2-16:1) -> CMP + H+ + phosphatidylcholine (1-18:0, 2-16:1) in the system. cholinephosphotransferase (1-18:0, 2-16:1), ER membrane (EC 2.7.8.1, 2.7.8.2), encoded by KQC41468.1 or KQC43452.1. Reaction included by getModelFromHomology
- oleoyl-CoA + 1-acyl-sn-glycerol 3-phosphate (18:0) -> CoA + phosphatidate (1-18:0, 2-18:1) in the system. 1-acyl-sn-glycerol-3-phosphate acyltransferase (1-18:0, 2-18:1), ER membrane (EC 2.3.1.23, 2.3.1.51, 3.1.1.3), encoded by KQC40985.1 or KQC41069.1 or KQC42546.1 or KQC45008.1. Reaction included by getModelFromHomology
- H2O + phosphatidate (1-18:0, 2-18:1) -> phosphate + diglyceride (1-18:0, 2-18:1) in the system. PA phosphatase (1-18:0, 2-18:1), ER membrane (EC 3.1.3.-, 3.1.3.4, 3.1.3.81), encoded by KQC41915.1 or KQC44507.1 or KQC44708.1. Reaction included by getModelFromHomology
- CTP + diglyceride (1-18:0, 2-18:1) -> CDP + H+ + phosphatidate (1-18:0, 2-18:1) in the system. DAG kinase (1-18:0, 2-18:1), ER membrane (EC 2.7.1.174), encoded by KQC40864.1. Reaction included by getModelFromHomology
- CTP + H+ + phosphatidate (1-18:0, 2-18:1) <-> diphosphate + CDP-diacylglycerol (1-18:0, 2-18:1) in the system. CDP-diacylglycerol synthase (1-18:0, 2-18:1), ER membrane (EC 2.7.7.41), encoded by KQC45446.1. Reaction included by getModelFromHomology
- L-serine + CDP-diacylglycerol (1-18:0, 2-18:1) -> CMP + H+ + phosphatidyl-L-serine (1-18:0, 2-18:1) in the system. PS synthase (1-18:0, 2-18:1), ER membrane (EC 2.7.8.8), encoded by KQC44337.1. Reaction included by getModelFromHomology
- H+ + phosphatidyl-L-serine (1-18:0, 2-18:1) -> CO2 + phosphatidylethanolamine (1-18:0, 2-18:1) in the system. PS decarboxylase (1-18:0, 2-18:1), mitochondrial membrane (EC 4.1.1.65), encoded by KQC41502.1 or KQC43726.1. Reaction included by getModelFromHomology
- S-adenosyl-L-methionine + phosphatidylethanolamine (1-18:0, 2-18:1) -> H+ + S-adenosyl-L-homocysteine + phosphatidyl-N-methylethanolamine (1-18:0, 2-18:1) in the system. PE methyltransferase (1-18:0, 2-18:1), ER membrane (EC 2.1.1.17, 2.1.1.71), encoded by KQC42909.1 or KQC43738.1. Reaction included by getModelFromHomology
- S-adenosyl-L-methionine + phosphatidyl-N-methylethanolamine (1-18:0, 2-18:1) -> H+ + S-adenosyl-L-homocysteine + phosphatidyl-N,N-dimethylethanolamine (1-18:0, 2-18:1) in the system. phosphatidyl-N-methylethanolamine methyltransferase (1-18:0, 2-18:1), ER membrane (EC 2.1.1.17, 2.1.1.71), encoded by KQC42909.1. Reaction included by getModelFromHomology
- S-adenosyl-L-methionine + phosphatidyl-N,N-dimethylethanolamine (1-18:0, 2-18:1) -> H+ + S-adenosyl-L-homocysteine + phosphatidylcholine (1-18:0, 2-18:1) in the system. phosphatidyl-N,N-dimethylethanolamine methyltransferase (1-18:0, 2-18:1), ER membrane (EC 2.1.1.17, 2.1.1.71), encoded by KQC42909.1. Reaction included by getModelFromHomology
- H2O + phosphatidylcholine (1-18:0, 2-18:1) -> H+ + oleate + 1-acylglycerophosphocholine (18:0) in the system. PC phospholipase B (1-18:0, 2-18:1), ER membrane (EC 3.1.1.3, 3.1.1.5), encoded by KQC41069.1 or KQC41147.1 or KQC41715.1 or KQC41772.1 or KQC41773.1 or KQC42546.1. Reaction included by getModelFromHomology
- H2O + phosphatidylcholine (1-18:0, 2-18:1) -> choline + H+ + phosphatidate (1-18:0, 2-18:1) in the system. PC phospholipase D (1-18:0, 2-18:1), cell envelope (EC 3.1.4.4), encoded by KQC42600.1. Reaction included by getModelFromHomology
- H2O + phosphatidylethanolamine (1-18:0, 2-18:1) -> H+ + oleate + 1-acylglycerophosphoethanolamine (18:0) in the system. PE phospholipase B (1-18:0, 2-18:1), cell envelope (EC 3.1.1.3, 3.1.1.5), encoded by KQC41069.1 or KQC41147.1 or KQC41772.1 or KQC41773.1 or KQC42546.1. Reaction included by getModelFromHomology
- H2O + phosphatidyl-L-serine (1-18:0, 2-18:1) -> H+ + oleate + 1-acylglycerophosphoserine (18:0) in the system. PS phospholipase B (1-18:0, 2-18:1), cell envelope (EC 3.1.1.5), encoded by KQC41147.1 or KQC41772.1 or KQC41773.1. Reaction included by getModelFromHomology
- myo-inositol + CDP-diacylglycerol (1-18:0, 2-18:1) -> CMP + H+ + 1-phosphatidyl-1D-myo-inositol (1-18:0, 2-18:1) in the system. PI synthase (1-18:0, 2-18:1), ER membrane (EC 2.7.8.11), encoded by KQC40712.1. Reaction included by getModelFromHomology
- H2O + 1-phosphatidyl-1D-myo-inositol (1-18:0, 2-18:1) -> H+ + oleate + 1-acylglycerophosphoinositol (18:0) in the system. PI phospholipase B (1-18:0, 2-18:1), cell envelope (EC 3.1.1.5), encoded by KQC41147.1 or KQC41772.1 or KQC41773.1. Reaction included by getModelFromHomology
- CDP-ethanolamine + diglyceride (1-18:0, 2-18:1) -> CMP + H+ + phosphatidylethanolamine (1-18:0, 2-18:1) in the system. ethanolaminephosphotransferase (1-18:0, 2-18:1), ER membrane (EC 2.7.8.1, 2.7.8.2), encoded by KQC41468.1 or KQC43452.1. Reaction included by getModelFromHomology
- CDP-choline + diglyceride (1-18:0, 2-18:1) -> CMP + H+ + phosphatidylcholine (1-18:0, 2-18:1) in the system. cholinephosphotransferase (1-18:0, 2-18:1), ER membrane (EC 2.7.8.1, 2.7.8.2), encoded by KQC41468.1 or KQC43452.1. Reaction included by getModelFromHomology
- CDP-ethanolamine + diglyceride (1-16:1, 2-16:1) -> CMP + H+ + phosphatidylethanolamine (1-16:1, 2-16:1) in the system. ethanolaminephosphotransferase (1-16:1, 2-16:1), ER membrane (EC 2.7.8.1, 2.7.8.2), encoded by KQC41468.1 or KQC43452.1. Reaction included by getModelFromHomology
- CDP-choline + diglyceride (1-16:1, 2-16:1) -> CMP + H+ + phosphatidylcholine (1-16:1, 2-16:1) in the system. cholinephosphotransferase (1-16:1, 2-16:1), ER membrane (EC 2.7.8.1, 2.7.8.2), encoded by KQC41468.1 or KQC43452.1. Reaction included by getModelFromHomology
- oleoyl-CoA + 1-acyl-sn-glycerol 3-phosphate (16:1) -> CoA + phosphatidate (1-16:1, 2-18:1) in the system. 1-acyl-sn-glycerol-3-phosphate acyltransferase (1-16:1, 2-18:1), ER membrane (EC 2.3.1.23, 2.3.1.51, 3.1.1.3), encoded by KQC40985.1 or KQC41069.1 or KQC42546.1 or KQC45008.1. Reaction included by getModelFromHomology
- CDP-ethanolamine + diglyceride (1-16:0, 2-18:1) -> CMP + H+ + phosphatidylethanolamine (1-16:0, 2-18:1) in the system. ethanolaminephosphotransferase (1-16:0, 2-18:1), ER membrane (EC 2.7.8.1, 2.7.8.2), encoded by KQC41468.1 or KQC43452.1. Reaction included by getModelFromHomology
- CDP-choline + diglyceride (1-16:0, 2-18:1) -> CMP + H+ + phosphatidylcholine (1-16:0, 2-18:1) in the system. cholinephosphotransferase (1-16:0, 2-18:1), ER membrane (EC 2.7.8.1, 2.7.8.2), encoded by KQC41468.1 or KQC43452.1. Reaction included by getModelFromHomology
- dihydroxyacetone phosphate + palmitoyl-CoA -> CoA + acylglycerone phosphate (16:0) in the system. dihydroxyacetone phosphate acyltransferase (16:0), ER membrane (EC 2.3.1.15, 2.3.1.42), encoded by KQC42568.1 or KQC45408.1 or KQC45409.1. Reaction included by getModelFromHomology
- H+ + NADPH + acylglycerone phosphate (16:0) -> NADP(+) + 1-acyl-sn-glycerol 3-phosphate (16:0) in the system. acyl dhap reductase (16:0), ER membrane (EC 1.1.1.101), encoded by KQC43320.1. Reaction included by getModelFromHomology
- dihydroxyacetone phosphate + palmitoleoyl-CoA(4-) -> CoA + acylglycerone phosphate (16:1) in the system. dihydroxyacetone phosphate acyltransferase (16:1), ER membrane (EC 2.3.1.15, 2.3.1.42), encoded by KQC42568.1 or KQC45408.1 or KQC45409.1. Reaction included by getModelFromHomology
- H+ + NADPH + acylglycerone phosphate (16:1) -> NADP(+) + 1-acyl-sn-glycerol 3-phosphate (16:1) in the system. acyl dhap reductase (16:1), ER membrane (EC 1.1.1.101), encoded by KQC43320.1. Reaction included by getModelFromHomology
- dihydroxyacetone phosphate + stearoyl-CoA -> CoA + acylglycerone phosphate (18:0) in the system. dihydroxyacetone phosphate acyltransferase (18:0), ER membrane (EC 2.3.1.15, 2.3.1.42), encoded by KQC42568.1 or KQC45408.1. Reaction included by getModelFromHomology
- H+ + NADPH + acylglycerone phosphate (18:0) -> NADP(+) + 1-acyl-sn-glycerol 3-phosphate (18:0) in the system. acyl dhap reductase (18:0), ER membrane (EC 1.1.1.101), encoded by KQC43320.1. Reaction included by getModelFromHomology
- dihydroxyacetone phosphate + oleoyl-CoA -> CoA + acylglycerone phosphate (18:1) in the system. dihydroxyacetone phosphate acyltransferase (18:1), ER membrane (EC 2.3.1.15, 2.3.1.42), encoded by KQC42568.1 or KQC45408.1. Reaction included by getModelFromHomology
- H+ + NADPH + acylglycerone phosphate (18:1) -> NADP(+) + 1-acyl-sn-glycerol 3-phosphate (18:1) in the system. acyl dhap reductase (18:1), ER membrane (EC 1.1.1.101), encoded by KQC43320.1. Reaction included by getModelFromHomology
- H2O + 1,2-diacylglycerol 3-diphosphate (1-16:0, 2-16:1) -> H+ + phosphate + phosphatidate (1-16:0, 2-16:1) in the system. DGPP phosphatase (1-16:0, 2-16:1), vacuolar membrane (EC 3.1.3.-, 3.1.3.4, 3.1.3.81), encoded by KQC44507.1 or KQC44708.1. Reaction included by getModelFromHomology
- H2O + 1,2-diacylglycerol 3-diphosphate (1-16:1, 2-16:1) -> H+ + phosphate + phosphatidate (1-16:1, 2-16:1) in the system. DGPP phosphatase (1-16:1, 2-16:1), vacuolar membrane (EC 3.1.3.-, 3.1.3.4, 3.1.3.81), encoded by KQC44507.1 or KQC44708.1. Reaction included by getModelFromHomology
- H2O + 1,2-diacylglycerol 3-diphosphate (1-18:0, 2-16:1) -> H+ + phosphate + phosphatidate (1-18:0, 2-16:1) in the system. DGPP phosphatase (1-18:0, 2-16:1), vacuolar membrane (EC 3.1.3.-, 3.1.3.4, 3.1.3.81), encoded by KQC44507.1 or KQC44708.1. Reaction included by getModelFromHomology
- H2O + 1,2-diacylglycerol 3-diphosphate (1-18:1, 2-16:1) -> H+ + phosphate + phosphatidate (1-18:1, 2-16:1) in the system. DGPP phosphatase (1-18:1, 2-16:1), vacuolar membrane (EC 3.1.3.-, 3.1.3.4, 3.1.3.81), encoded by KQC44507.1 or KQC44708.1. Reaction included by getModelFromHomology
- H2O + 1,2-diacylglycerol 3-diphosphate (1-16:0, 2-18:1) -> H+ + phosphate + phosphatidate (1-16:0, 2-18:1) in the system. DGPP phosphatase (1-16:0, 2-18:1), vacuolar membrane (EC 3.1.3.-, 3.1.3.4, 3.1.3.81), encoded by KQC44507.1 or KQC44708.1. Reaction included by getModelFromHomology
- H2O + 1,2-diacylglycerol 3-diphosphate (1-16:1, 2-18:1) -> H+ + phosphate + phosphatidate (1-16:1, 2-18:1) in the system. DGPP phosphatase (1-16:1, 2-18:1), vacuolar membrane (EC 3.1.3.-, 3.1.3.4, 3.1.3.81), encoded by KQC44507.1 or KQC44708.1. Reaction included by getModelFromHomology
- H2O + 1,2-diacylglycerol 3-diphosphate (1-18:0, 2-18:1) -> H+ + phosphate + phosphatidate (1-18:0, 2-18:1) in the system. DGPP phosphatase (1-18:0, 2-18:1), vacuolar membrane (EC 3.1.3.-, 3.1.3.4, 3.1.3.81), encoded by KQC44507.1 or KQC44708.1. Reaction included by getModelFromHomology
- H2O + 1,2-diacylglycerol 3-diphosphate (1-18:1, 2-18:1) -> H+ + phosphate + phosphatidate (1-18:1, 2-18:1) in the system. DGPP phosphatase (1-18:1, 2-18:1), vacuolar membrane (EC 3.1.3.-, 3.1.3.4, 3.1.3.81), encoded by KQC44507.1 or KQC44708.1. Reaction included by getModelFromHomology
- H2O + triglyceride (1-16:0, 2-16:1, 3-16:0) -> H+ + palmitate + diglyceride (1-16:0, 2-16:1) in the system. TAG lipase (1-16:0, 2-16:1, 3-16:0), lipid particle (EC 3.1.1.-, 3.1.1.3), encoded by KQC41069.1 or KQC42058.1 or KQC42546.1 or KQC45218.1 or KQC45605.1. Reaction included by getModelFromHomology
- H2O + triglyceride (1-16:0, 2-16:1, 3-16:1) -> H+ + palmitoleate + diglyceride (1-16:0, 2-16:1) in the system. TAG lipase (1-16:0, 2-16:1, 3-16:1), lipid particle (EC 3.1.1.-, 3.1.1.3), encoded by KQC41069.1 or KQC42058.1 or KQC42546.1 or KQC45605.1. Reaction included by getModelFromHomology
- H2O + triglyceride (1-16:0, 2-16:1, 3-18:0) -> H+ + stearate + diglyceride (1-16:0, 2-16:1) in the system. TAG lipase (1-16:0, 2-16:1, 3-18:0), lipid particle (EC 3.1.1.-, 3.1.1.3), encoded by KQC41069.1 or KQC42058.1 or KQC42546.1 or KQC45605.1. Reaction included by getModelFromHomology
- H2O + triglyceride (1-16:0, 2-16:1, 3-18:1) -> H+ + oleate + diglyceride (1-16:0, 2-16:1) in the system. TAG lipase (1-16:0, 2-16:1, 3-18:1), lipid particle (EC 3.1.1.-, 3.1.1.3), encoded by KQC41069.1 or KQC42058.1 or KQC42546.1 or KQC45605.1. Reaction included by getModelFromHomology
- H2O + triglyceride (1-16:1, 2-16:1, 3-16:0) -> H+ + palmitate + diglyceride (1-16:1, 2-16:1) in the system. TAG lipase (1-16:1, 2-16:1, 3-16:0), lipid particle (EC 3.1.1.-, 3.1.1.3), encoded by KQC41069.1 or KQC42058.1 or KQC42546.1 or KQC45605.1. Reaction included by getModelFromHomology
- H2O + triglyceride (1-16:1, 2-16:1, 3-16:1) -> H+ + palmitoleate + diglyceride (1-16:1, 2-16:1) in the system. TAG lipase (1-16:1, 2-16:1, 3-16:1), lipid particle (EC 3.1.1.-, 3.1.1.3), encoded by KQC41069.1 or KQC42058.1 or KQC42546.1 or KQC45605.1. Reaction included by getModelFromHomology
- H2O + triglyceride (1-16:1, 2-16:1, 3-18:0) -> H+ + stearate + diglyceride (1-16:1, 2-16:1) in the system. TAG lipase (1-16:1, 2-16:1, 3-18:0), lipid particle (EC 3.1.1.-, 3.1.1.3), encoded by KQC41069.1 or KQC42058.1 or KQC42546.1 or KQC45605.1. Reaction included by getModelFromHomology
- H2O + triglyceride (1-16:1, 2-16:1, 3-18:1) -> H+ + oleate + diglyceride (1-16:1, 2-16:1) in the system. TAG lipase (1-16:1, 2-16:1, 3-18:1), lipid particle (EC 3.1.1.-, 3.1.1.3), encoded by KQC41069.1 or KQC42058.1 or KQC42546.1 or KQC45605.1. Reaction included by getModelFromHomology
- H2O + triglyceride (1-18:0, 2-16:1, 3-16:0) -> H+ + palmitate + diglyceride (1-18:0, 2-16:1) in the system. TAG lipase (1-18:0, 2-16:1, 3-16:0), lipid particle (EC 3.1.1.-, 3.1.1.3), encoded by KQC41069.1 or KQC42058.1 or KQC42546.1 or KQC45605.1. Reaction included by getModelFromHomology
- H2O + triglyceride (1-18:0, 2-16:1, 3-16:1) -> H+ + palmitoleate + diglyceride (1-18:0, 2-16:1) in the system. TAG lipase (1-18:0, 2-16:1, 3-16:1), lipid particle (EC 3.1.1.-, 3.1.1.3), encoded by KQC41069.1 or KQC42058.1 or KQC42546.1 or KQC45605.1. Reaction included by getModelFromHomology
- H2O + triglyceride (1-18:0, 2-16:1, 3-18:0) -> H+ + stearate + diglyceride (1-18:0, 2-16:1) in the system. TAG lipase (1-18:0, 2-16:1, 3-18:0), lipid particle (EC 3.1.1.-, 3.1.1.3), encoded by KQC41069.1 or KQC42058.1 or KQC42546.1 or KQC45605.1. Reaction included by getModelFromHomology
- H2O + triglyceride (1-18:0, 2-16:1, 3-18:1) -> H+ + oleate + diglyceride (1-18:0, 2-16:1) in the system. TAG lipase (1-18:0, 2-16:1, 3-18:1), lipid particle (EC 3.1.1.-, 3.1.1.3), encoded by KQC41069.1 or KQC42058.1 or KQC42546.1 or KQC45605.1. Reaction included by getModelFromHomology
- H2O + triglyceride (1-18:1, 2-16:1, 3-16:0) -> H+ + palmitate + diglyceride (1-18:1, 2-16:1) in the system. TAG lipase (1-18:1, 2-16:1, 3-16:0), lipid particle (EC 3.1.1.-, 3.1.1.3), encoded by KQC41069.1 or KQC42058.1 or KQC42546.1 or KQC45605.1. Reaction included by getModelFromHomology
- H2O + triglyceride (1-18:1, 2-16:1, 3-16:1) -> H+ + palmitoleate + diglyceride (1-18:1, 2-16:1) in the system. TAG lipase (1-18:1, 2-16:1, 3-16:1), lipid particle (EC 3.1.1.-, 3.1.1.3), encoded by KQC41069.1 or KQC42058.1 or KQC42546.1 or KQC45605.1. Reaction included by getModelFromHomology
- H2O + triglyceride (1-18:1, 2-16:1, 3-18:0) -> H+ + stearate + diglyceride (1-18:1, 2-16:1) in the system. TAG lipase (1-18:1, 2-16:1, 3-18:0), lipid particle (EC 3.1.1.-, 3.1.1.3), encoded by KQC41069.1 or KQC42058.1 or KQC42546.1 or KQC45605.1. Reaction included by getModelFromHomology
- H2O + triglyceride (1-18:1, 2-16:1, 3-18:1) -> H+ + oleate + diglyceride (1-18:1, 2-16:1) in the system. TAG lipase (1-18:1, 2-16:1, 3-18:1), lipid particle (EC 3.1.1.-, 3.1.1.3), encoded by KQC41069.1 or KQC42058.1 or KQC42546.1 or KQC45605.1. Reaction included by getModelFromHomology
- H2O + triglyceride (1-16:0, 2-18:1, 3-16:0) -> H+ + palmitate + diglyceride (1-16:0, 2-18:1) in the system. TAG lipase (1-16:0, 2-18:1, 3-16:0), lipid particle (EC 3.1.1.-, 3.1.1.3), encoded by KQC41069.1 or KQC42058.1 or KQC42546.1 or KQC45605.1. Reaction included by getModelFromHomology
- H2O + triglyceride (1-16:0, 2-18:1, 3-16:1) -> H+ + palmitoleate + diglyceride (1-16:0, 2-18:1) in the system. TAG lipase (1-16:0, 2-18:1, 3-16:1), lipid particle (EC 3.1.1.-, 3.1.1.3), encoded by KQC41069.1 or KQC42058.1 or KQC42546.1 or KQC45605.1. Reaction included by getModelFromHomology
- H2O + triglyceride (1-16:0, 2-18:1, 3-18:0) -> H+ + stearate + diglyceride (1-16:0, 2-18:1) in the system. TAG lipase (1-16:0, 2-18:1, 3-18:0), lipid particle (EC 3.1.1.-, 3.1.1.3), encoded by KQC41069.1 or KQC42058.1 or KQC42546.1 or KQC45605.1. Reaction included by getModelFromHomology
- H2O + triglyceride (1-16:0, 2-18:1, 3-18:1) -> H+ + oleate + diglyceride (1-16:0, 2-18:1) in the system. TAG lipase (1-16:0, 2-18:1, 3-18:1), lipid particle (EC 3.1.1.-, 3.1.1.3), encoded by KQC41069.1 or KQC42058.1 or KQC42546.1 or KQC45605.1. Reaction included by getModelFromHomology
- H2O + triglyceride (1-16:1, 2-18:1, 3-16:0) -> H+ + palmitate + diglyceride (1-16:1, 2-18:1) in the system. TAG lipase (1-16:1, 2-18:1, 3-16:0), lipid particle (EC 3.1.1.-, 3.1.1.3), encoded by KQC41069.1 or KQC42058.1 or KQC42546.1 or KQC45605.1. Reaction included by getModelFromHomology
- H2O + triglyceride (1-16:1, 2-18:1, 3-16:1) -> H+ + palmitoleate + diglyceride (1-16:1, 2-18:1) in the system. TAG lipase (1-16:1, 2-18:1, 3-16:1), lipid particle (EC 3.1.1.-, 3.1.1.3), encoded by KQC41069.1 or KQC42058.1 or KQC42546.1 or KQC45605.1. Reaction included by getModelFromHomology
- H2O + triglyceride (1-16:1, 2-18:1, 3-18:0) -> H+ + stearate + diglyceride (1-16:1, 2-18:1) in the system. TAG lipase (1-16:1, 2-18:1, 3-18:0), lipid particle (EC 3.1.1.-, 3.1.1.3), encoded by KQC41069.1 or KQC42058.1 or KQC42546.1 or KQC45605.1. Reaction included by getModelFromHomology
- H2O + triglyceride (1-16:1, 2-18:1, 3-18:1) -> H+ + oleate + diglyceride (1-16:1, 2-18:1) in the system. TAG lipase (1-16:1, 2-18:1, 3-18:1), lipid particle (EC 3.1.1.-, 3.1.1.3), encoded by KQC41069.1 or KQC42058.1 or KQC42546.1 or KQC45605.1. Reaction included by getModelFromHomology
- H2O + triglyceride (1-18:0, 2-18:1, 3-16:0) -> H+ + palmitate + diglyceride (1-18:0, 2-18:1) in the system. TAG lipase (1-18:0, 2-18:1, 3-16:0), lipid particle (EC 3.1.1.-, 3.1.1.3), encoded by KQC41069.1 or KQC42058.1 or KQC42546.1 or KQC45605.1. Reaction included by getModelFromHomology
- H2O + triglyceride (1-18:0, 2-18:1, 3-16:1) -> H+ + palmitoleate + diglyceride (1-18:0, 2-18:1) in the system. TAG lipase (1-18:0, 2-18:1, 3-16:1), lipid particle (EC 3.1.1.-, 3.1.1.3), encoded by KQC41069.1 or KQC42058.1 or KQC42546.1 or KQC45605.1. Reaction included by getModelFromHomology
- H2O + triglyceride (1-18:0, 2-18:1, 3-18:0) -> H+ + stearate + diglyceride (1-18:0, 2-18:1) in the system. TAG lipase (1-18:0, 2-18:1, 3-18:0), lipid particle (EC 3.1.1.-, 3.1.1.3), encoded by KQC41069.1 or KQC42058.1 or KQC42546.1 or KQC45605.1. Reaction included by getModelFromHomology
- H2O + triglyceride (1-18:0, 2-18:1, 3-18:1) -> H+ + oleate + diglyceride (1-18:0, 2-18:1) in the system. TAG lipase (1-18:0, 2-18:1, 3-18:1), lipid particle (EC 3.1.1.-, 3.1.1.3), encoded by KQC41069.1 or KQC42058.1 or KQC42546.1 or KQC45605.1. Reaction included by getModelFromHomology
- H2O + triglyceride (1-18:1, 2-18:1, 3-16:0) -> H+ + palmitate + diglyceride (1-18:1, 2-18:1) in the system. TAG lipase (1-18:1, 2-18:1, 3-16:0), lipid particle (EC 3.1.1.-, 3.1.1.3), encoded by KQC41069.1 or KQC42058.1 or KQC42546.1 or KQC45605.1. Reaction included by getModelFromHomology
- H2O + triglyceride (1-18:1, 2-18:1, 3-16:1) -> H+ + palmitoleate + diglyceride (1-18:1, 2-18:1) in the system. TAG lipase (1-18:1, 2-18:1, 3-16:1), lipid particle (EC 3.1.1.-, 3.1.1.3), encoded by KQC41069.1 or KQC42058.1 or KQC42546.1 or KQC45605.1. Reaction included by getModelFromHomology
- H2O + triglyceride (1-18:1, 2-18:1, 3-18:0) -> H+ + stearate + diglyceride (1-18:1, 2-18:1) in the system. TAG lipase (1-18:1, 2-18:1, 3-18:0), lipid particle (EC 3.1.1.-, 3.1.1.3), encoded by KQC41069.1 or KQC42058.1 or KQC42546.1 or KQC45605.1. Reaction included by getModelFromHomology
- H2O + triglyceride (1-18:1, 2-18:1, 3-18:1) -> H+ + oleate + diglyceride (1-18:1, 2-18:1) in the system. TAG lipase (1-18:1, 2-18:1, 3-18:1), lipid particle (EC 3.1.1.-, 3.1.1.3), encoded by KQC41069.1 or KQC42058.1 or KQC42546.1 or KQC45605.1. Reaction included by getModelFromHomology